Glutathione metabolism in an organism or community that the file does not name
Subsystem of workspaceFinalTests12thSep (franciscozorrilla/Chalmers-iGEM2018), a genome-scale metabolic model of an organism or community that the file does not name. It holds 12 reactions.

1. HMR_3933, EC 1.1.1.284
   hydroxymethylglutathione + NAD+ => formylglutathione + H+ + NADH  (system)

2. HMR_3937, EC 3.1.2.12
   formylglutathione + H2O => formate + GSH  (system)

3. HMR_4116, EC 1.11.1.15, 1.11.1.9
   2 GSH + H2O2 => GSSG + 2 H2O  (system)

4. HMR_4118, EC 1.8.1.7
   GSSG + H+ + NADPH => 2 GSH + NADP+  (system)

5. HMR_4175, EC 2.3.2.2, 3.4.11.4
   GSH + H2O => cys-gly + glutamate  (system)

6. HMR_4328, EC 3.4.11.1, 3.4.11.2
   cys-gly + H2O => cysteine + glycine  (system)

7. HMR_4324, EC 6.3.2.2
   ATP + cysteine + glutamate => ADP + gamma-glutamyl-cysteine + Pi  (system)

8. HMR_4326, EC 6.3.2.3
   ATP + gamma-glutamyl-cysteine + glycine => ADP + GSH + Pi  (system)

9. HMR_8769, EC 2.3.2.2
   alanine + GSH => (5-L-glutamyl)-L-amino acid + cys-gly  (system)

10. HMR_8770, EC 2.3.2.4
   (5-L-glutamyl)-L-amino acid => 5-oxoproline + alanine  (system)

11. HMR_3889, EC 3.5.2.9
   5-oxoproline + ATP + 2 H2O => ADP + glutamate + Pi  (system)

12. HMR_4708, EC 2.3.2.4
   gamma-glutamyl-cysteine => 5-oxoproline + cysteine  (system)